Terpenoid backbone biosynthesis - Burkholderia sp. PAMC 26561
KEGG pathway bum00900
Organism: Burkholderia sp. PAMC 26561 (Prokaryotes > Bacteria > Betaproteobacteria > Burkholderia)
The steps and any description are KEGG's general ones. This genome's genes are matched to them by orthology.
Class: Metabolism > Metabolism of terpenoids and polyketides

Terpenoids, also known as isoprenoids, are a large class of natural products consisting of isoprene (C5) units. There are two biosynthetic pathways, the mevalonate pathway and the non-mevalonate pathway or the MEP/DOXP pathway, for the terpenoid building blocks: isopentenyl diphosphate (IPP) and dimethylallyl diphosphate (DMAPP). The action of prenyltransferases then generates higher-order building blocks: geranyl diphosphate (GPP), farsenyl diphosphate (FPP), and geranylgeranyl diphosphate (GGPP), which are the precursors of monoterpenoids (C10), sesquiterpenoids (C15), and diterpenoids (C20), respectively. Condensation of these building blocks gives rise to the precursors of sterols (C30) and carotenoids (C40). The MEP/DOXP pathway is absent in higher animals and fungi, but in green plants the MEP/DOXP and mevalonate pathways co-exist in separate cellular compartments. The MEP/DOXP pathway, operating in the plastids, is responsible for the formation of essential oil monoterpenes and linalyl acetate, some sesquiterpenes, diterpenes, and carotenoids and phytol. The mevalonate pathway, operating in the cytosol, gives rise to triterpenes, sterols, and most sesquiterpenes.

C5 isoprenoid biosynthesis, non-mevalonate pathway (module M00096, partly present)
Step 1: D-Glyceraldehyde 3-phosphate + Pyruvate <=> 1-Deoxy-D-xylulose 5-phosphate. Pyruvate + D-Glyceraldehyde 3-phosphate <=> 1-Deoxy-D-xylulose 5-phosphate + CO2 (R05636, EC 2.2.1.7). Catalysed by 1-deoxy-D-xylulose-5-phosphate synthase: AXG89_20335.
Step 2: 1-Deoxy-D-xylulose 5-phosphate => 2-C-Methyl-D-erythritol 4-phosphate. 2-C-Methyl-D-erythritol 4-phosphate + NADP+ <=> 1-Deoxy-D-xylulose 5-phosphate + NADPH + H+ (R05688, EC 1.1.1.267). Catalysed by 1-deoxy-D-xylulose-5-phosphate reductoisomerase: AXG89_11985.
Step 3: 2-C-Methyl-D-erythritol 4-phosphate => 4-(Cytidine 5'-diphospho)-2-C-methyl-D-erythritol. 2-C-Methyl-D-erythritol 4-phosphate + CTP <=> 4-(Cytidine 5'-diphospho)-2-C-methyl-D-erythritol + Diphosphate (R05633, EC 2.7.7.60). Catalysed by 2-C-methyl-D-erythritol 4-phosphate cytidylyltransferase: AXG89_12720.
Step 4: 4-(Cytidine 5'-diphospho)-2-C-methyl-D-erythritol => 2-Phospho-4-(cytidine 5'-diphospho)-2-C-methyl-D-erythritol. 4-(Cytidine 5'-diphospho)-2-C-methyl-D-erythritol + ATP <=> 2-Phospho-4-(cytidine 5'-diphospho)-2-C-methyl-D-erythritol + ADP (R05634, EC 2.7.1.148). Catalysed by 4-diphosphocytidyl-2-C-methyl-D-erythritol kinase: ipk (AXG89_07310).
Step 5: 2-Phospho-4-(cytidine 5'-diphospho)-2-C-methyl-D-erythritol => 2-C-Methyl-D-erythritol 2,4-cyclodiphosphate. 2-Phospho-4-(cytidine 5'-diphospho)-2-C-methyl-D-erythritol <=> 2-C-Methyl-D-erythritol 2,4-cyclodiphosphate + CMP (R05637, EC 4.6.1.12). Catalysed by 2-C-methyl-D-erythritol 2,4-cyclodiphosphate synthase: AXG89_12725.
Step 6: 2-C-Methyl-D-erythritol 2,4-cyclodiphosphate => 1-Hydroxy-2-methyl-2-butenyl 4-diphosphate. 2-C-Methyl-D-erythritol 2,4-cyclodiphosphate + 2 Reduced ferredoxin <=> 1-Hydroxy-2-methyl-2-butenyl 4-diphosphate + H2O + 2 Oxidized ferredoxin (R08689, EC 1.17.7.1). Catalysed by (E)-4-hydroxy-3-methylbut-2-enyl-diphosphate synthase: ispG (AXG89_14240). Alternatively: 1-Hydroxy-2-methyl-2-butenyl 4-diphosphate + H2O + Oxidized flavodoxin <=> 2-C-Methyl-D-erythritol 2,4-cyclodiphosphate + Reduced flavodoxin (R10859, EC 1.17.7.3). Catalysed by (E)-4-hydroxy-3-methylbut-2-enyl-diphosphate synthase: ispG.
Step 7: 1-Hydroxy-2-methyl-2-butenyl 4-diphosphate => Isopentenyl diphosphate. 1-Hydroxy-2-methyl-2-butenyl 4-diphosphate + 2 Reduced ferredoxin + 2 H+ <=> Isopentenyl diphosphate + 2 Oxidized ferredoxin + H2O (R05884, EC 1.17.7.4). Catalysed by 4-hydroxy-3-methylbut-2-en-1-yl diphosphate reductase: ispH (AXG89_09445), AXG89_19155.
Step 8: Isopentenyl diphosphate <=> Dimethylallyl diphosphate. Reaction R01123. No gene is listed for this step.

C10-C20 isoprenoid biosynthesis, bacteria (module M00364, partly present)
Step 1: Dimethylallyl diphosphate + Isopentenyl diphosphate => Geranyl diphosphate. Dimethylallyl diphosphate + Isopentenyl diphosphate <=> Diphosphate + Geranyl diphosphate (R01658, EC 2.5.1.1). Catalysed by farnesyl diphosphate synthase: AXG89_20330.
Step 2: Geranyl diphosphate + Isopentenyl diphosphate => trans,trans-Farnesyl diphosphate. Geranyl diphosphate + Isopentenyl diphosphate <=> Diphosphate + trans,trans-Farnesyl diphosphate (R02003, EC 2.5.1.10). Catalysed by farnesyl diphosphate synthase: AXG89_20330.
Step 3: trans,trans-Farnesyl diphosphate + Isopentenyl diphosphate => Geranylgeranyl diphosphate. Reaction R02061. No gene is listed for this step.

Further reactions
- Acetyl-CoA <=> Acetoacetyl-CoA. 2 Acetyl-CoA <=> CoA + Acetoacetyl-CoA (R00238, EC 2.3.1.16, 2.3.1.9). Catalysed by acetyl-CoA C-acetyltransferase: AXG89_06625, AXG89_14100, AXG89_14130, AXG89_14725, AXG89_18710, AXG89_24275, AXG89_28415, AXG89_13165.
- trans-Anhydromevalonate 5-phosphate => Isopentenyl phosphate. trans-Anhydromevalonate 5-phosphate <=> Isopentenyl phosphate + CO2 (R12895, EC 4.1.1.126). Catalysed by flavin prenyltransferase: AXG89_03765, AXG89_24115, AXG89_28575.
- 1-Hydroxy-2-methyl-2-butenyl 4-diphosphate => Dimethylallyl diphosphate. Dimethylallyl diphosphate + 2 Oxidized ferredoxin + H2O <=> 1-Hydroxy-2-methyl-2-butenyl 4-diphosphate + 2 Reduced ferredoxin + 2 H+ (R08210, EC 1.17.7.4). Catalysed by 4-hydroxy-3-methylbut-2-en-1-yl diphosphate reductase: ispH, AXG89_19155.
- trans,trans-Farnesyl diphosphate => di-trans,poly-cis-Undecaprenyl diphosphate. trans,trans-Farnesyl diphosphate + 8 Isopentenyl diphosphate <=> di-trans,poly-cis-Undecaprenyl diphosphate + 8 Diphosphate (R06447, EC 2.5.1.31). Catalysed by undecaprenyl diphosphate synthase: AXG89_11975.
- trans,trans-Farnesyl diphosphate => all-trans-Octaprenyl diphosphate. trans,trans-Farnesyl diphosphate + 5 Isopentenyl diphosphate <=> all-trans-Octaprenyl diphosphate + 5 Diphosphate (R09248, EC 2.5.1.90). Catalysed by octaprenyl-diphosphate synthase: AXG89_03335.
- S-Farnesyl protein => Protein C-terminal S-farnesyl-L-cysteine. S-Farnesyl protein + H2O <=> Protein C-terminal S-farnesyl-L-cysteine + Peptide (R09845, EC 3.4.24.84). Catalysed by STE24 endopeptidase: AXG89_01345.

Compounds on the reference map, across all species
Pyruvate; Acetyl-CoA; D-Glyceraldehyde 3-phosphate; Isopentenyl diphosphate; Dimethylallyl diphosphate; Acetoacetyl-CoA; Geranyl diphosphate; Geranylgeranyl diphosphate; (S)-3-Hydroxy-3-methylglutaryl-CoA; (R)-Mevalonate; trans,trans-Farnesyl diphosphate; (R)-5-Phosphomevalonate; (2E,6E)-Farnesol; (R)-5-Diphosphomevalonate; all-trans-Hexaprenyl diphosphate; cis-1,4-Polyisoprene; 2-trans,6-trans-Farnesal; all-trans-Nonaprenyl diphosphate; all-trans-Octaprenyl diphosphate; all-trans-Heptaprenyl diphosphate; Protein C-terminal S-farnesyl-L-cysteine; di-trans,poly-cis-Undecaprenyl diphosphate; Protein C-terminal S-farnesyl-L-cysteine methyl ester; Phytyl diphosphate; ditrans,polycis-Polyprenyl diphosphate; Polyprenol; 2-C-Methyl-D-erythritol 4-phosphate; 4-(Cytidine 5'-diphospho)-2-C-methyl-D-erythritol; 2-Phospho-4-(cytidine 5'-diphospho)-2-C-methyl-D-erythritol; 1-Deoxy-D-xylulose 5-phosphate; 2-C-Methyl-D-erythritol 2,4-cyclodiphosphate; 1-Hydroxy-2-methyl-2-butenyl 4-diphosphate; Isoprene; 2-cis,6-trans-Farnesyl diphosphate; all-trans-Decaprenyl diphosphate; trans,octacis-Decaprenyl diphosphate; Farnesylcysteine; 2-cis,6-cis-Farnesyl diphosphate; tritrans,heptacis-Undecaprenyl diphosphate; trans,polycis-Polyprenyl diphosphate; S-Farnesyl protein; trans,trans-Farnesyl phosphate; Isopentenyl phosphate; (R)-Mevalonate 3-phosphate; (R)-Mevalonate 3,5-bisphosphate; trans-Anhydromevalonate 5-phosphate

Related pathways
- Glycolysis / Gluconeogenesis; Steroid biosynthesis; Ubiquinone and other terpenoid-quinone biosynthesis; Cysteine and methionine metabolism; Carotenoid biosynthesis; Sesquiterpenoid and triterpenoid biosynthesis
